One subsystem of blankName (kaist-sbml/BtaSBML2964), a genome-scale metabolic model of Homo sapiens: 36 reactions and 23 genes.

reaction | equation | compartment | EC | gene rule | PMID
MAR01945 | H+ + NADPH + O2 + pregnenolone → 17alpha-hydroxypregnenolone + H2O + NADP+ | endoplasmic reticulum | 1.14.99.9 | CYP17A1 | -
MAR01960 | 17alpha-hydroxypregnenolone + NADPH + O2 ⇌ acetate + dehydroepiandrosterone + H2O + NADP+ | endoplasmic reticulum | 1.14.99.- | CYP17A1 or BCO2 | 7578007, 10049998, 7578007, 10049998
dehydroepiandrosterone:NAD+ oxidoreductase | dehydroepiandrosterone + NAD+ → 5-androstene-3,17-dione + H+ + NADH | endoplasmic reticulum | 1.1.1.145 | HSD3B1 or HSD3B2 | -
MAR01971 | 5-androstene-3,17-dione + H+ + NAD+ → 4-androstene-3,17-dione + NADH | endoplasmic reticulum | 5.3.3.1 | HSD3B1 or HSD3B2 | 2243100, 9536209
testosterone:NADP+ 17-oxidoreductase | 4-androstene-3,17-dione + H+ + NADPH → NADP+ + testosterone | endoplasmic reticulum | 1.1.1.62, 1.1.1.64 | HSD17B6 or HSD17B2 or HSD17B1 or HSD17B3 or HSD17B7 or HSD17B12 or AKR1C3 or HSD17B11 or HSD17B8 | 10049998
dihydrotestosterone:NADP+ delta4-oxidoreductase | H+ + NADPH + testosterone → 5-alpha-dihydrotestosterone + NADP+ | endoplasmic reticulum | 1.3.1.22 | SRD5A3 or SRD5A1 or SRD5A2 | 2339109, 1944596, 9208814, 17986282, 9536209
MAR02024 | 5-alpha-dihydrotestosterone + NADH ⇌ androstenediol + H+ + NAD+ | endoplasmic reticulum | 1.1.1.145 | HSD3B1 or HSD3B2 | 11134149, 10487690
Steryl-Sulfatase | 5-alpha-dihydrotestosterone + H+ + sulfate ⇌ H2O + 5alpha-dihydrotestosterone-sulfate | endoplasmic reticulum | 3.1.6.2 | STS | 11886493
5alpha-androstane-3,17-dione:NADP+ delta4-oxidoreductase | 4-androstene-3,17-dione + H+ + NADPH ⇌ 5alpha-androstane-3,17-dione + NADP+ | endoplasmic reticulum | 1.3.1.22 | SRD5A3 or SRD5A1 or SRD5A2 | -
Androsterone:NAD+ oxidoreductase | 5alpha-androstane-3,17-dione + H+ + NADH → androsterone + NAD+ | endoplasmic reticulum | 1.1.1.209, 1.1.1.213, 1.1.1.50 | AKR1C2 or AKR1C1 or AKR1C3 or AKR1C4 | -
Steryl-Sulfatase | androsterone + H+ + sulfate ⇌ H2O + androsterone sulfate | endoplasmic reticulum | 3.1.6.2 | STS | 2969800
Androsterone:NADP+ oxidoreductase | 5alpha-androstane-3,17-dione + H+ + NADPH → androsterone + NADP+ | endoplasmic reticulum | 1.1.1.209, 1.1.1.213, 1.1.1.50 | AKR1C2 or AKR1C1 or AKR1C3 or AKR1C4 | -
MAR02020 | androsterone sulfate + H2O ⇌ androsterone + H+ + sulfate | cytosol | 3.1.6.2 | STS | 2969800
MAR02025 | 5-alpha-dihydrotestosterone + H+ + sulfate ⇌ 5alpha-dihydrotestosterone-sulfate + H2O | cytosol | 3.1.6.2 | STS | 11886493
3Beta-Hydroxy-Delta5-Steroid Dehydrogenase | H+ + NAD+ + androstenediol ⇌ NADH + 5-alpha-dihydrotestosterone | mitochondria | 1.1.1.145 | HSD3B1 or HSD3B2 | 10487690, 11134149
Steryl-Sulfatase | H+ + sulfate + 5-alpha-dihydrotestosterone ⇌ H2O + 5alpha-dihydrotestosterone-sulfate | lysosome | 3.1.6.2 | STS | 11886493
Steryl-Sulfatase | H+ + sulfate + androsterone ⇌ H2O + androsterone sulfate | lysosome | 3.1.6.2 | STS | 2969800
MAR01944 | H+ + NADPH + O2 + pregnenolone → 17alpha-hydroxypregnenolone + H2O + NADP+ | cytosol | 1.14.99.9 | CYP17A1 | 10406467
MAR01958 | 17alpha-hydroxypregnenolone + 2 H+ + 2 NADPH + O2 → acetaldehyde + dehydroepiandrosterone + 2 H2O + 2 NADP+ | cytosol | 4.1.2.30 | CYP17A1 | 10406467, 9536209
dehydroepiandrosterone:NAD+ oxidoreductase | dehydroepiandrosterone + NAD+ → 5-androstene-3,17-dione + H+ + NADH | cytosol | 1.1.1.145 | HSD3B1 or HSD3B2 | -
MAR01970 | 5-androstene-3,17-dione + H+ + NAD+ → 4-androstene-3,17-dione + NADH | cytosol | 5.3.3.1 | HSD3B1 or HSD3B2 | 2243100, 9536209
testosterone:NADP+ 17-oxidoreductase | 4-androstene-3,17-dione + H+ + NADPH → NADP+ + testosterone | cytosol | 1.1.1.62, 1.1.1.64 | HSD17B6 or HSD17B2 or HSD17B1 or HSD17B3 or HSD17B7 or HSD17B12 or AKR1C3 or HSD17B11 or HSD17B8 | 2197970, 8547185, 8075637, 9536209, 10049998
dihydrotestosterone:NADP+ delta4-oxidoreductase | H+ + NADPH + testosterone → 5-alpha-dihydrotestosterone + NADP+ | cytosol | 1.3.1.22 | SRD5A3 or SRD5A1 or SRD5A2 | 2339109, 1944596, 9208814, 17986282, 9536209
3beta-Hydroxysteroid:NADP+ oxidoreductase | 5-alpha-dihydrotestosterone + H+ + NADPH ⇌ 5alpha-androstane-3alpha,17beta-diol + NADP+ | cytosol | 1.1.1.50 | AKR1C4 | 11134149, 10487690
MAR02022 | 5-alpha-dihydrotestosterone + NADH ⇌ androstenediol + H+ + NAD+ | cytosol | 1.1.1.145 | HSD3B1 or HSD3B2 | 11134149, 10487690
5alpha-androstane-3,17-dione:NADP+ delta4-oxidoreductase | 4-androstene-3,17-dione + H+ + NADPH ⇌ 5alpha-androstane-3,17-dione + NADP+ | cytosol | 1.3.1.3, 1.3.99.6 | AKR1D1 | -
Androsterone:NAD+ oxidoreductase | 5alpha-androstane-3,17-dione + H+ + NADH → androsterone + NAD+ | cytosol | 1.1.1.209, 1.1.1.213, 1.1.1.50 | AKR1C2 or AKR1C1 or AKR1C3 or AKR1C4 | -
Androsterone:NADP+ oxidoreductase | 5alpha-androstane-3,17-dione + H+ + NADPH → androsterone + NADP+ | cytosol | 1.1.1.209, 1.1.1.213, 1.1.1.50 | AKR1C2 or AKR1C1 or AKR1C3 or AKR1C4 | -
3'-phosphoadenylylsulfate:alcohol sulfotransferase | dehydroepiandrosterone + PAPS → dehydroepiandrosterone sulfate + H+ + PAP | cytosol | 2.8.2.4 | SULT1E1 | 7589785, 10049998
MAR01959 | 17alpha-hydroxypregnenolone + NADPH + O2 → acetate + dehydroepiandrosterone + H2O + NADP+ | cytosol | 1.14.99.- | CYP17A1 or BCO2 | 7578007, 10049998, 7578007, 10049998
MAR01962 | 17alpha-hydroxypregnenolone + PAPS → 17alpha-hydroxypregnenolone sulfate + H+ + PAP | cytosol | 2.8.2.2 | SULT2B1 | 1606923, 10049998
MAR01963 | 17alpha-hydroxypregnenolone sulfate + H2O → 17alpha-hydroxypregnenolone + H+ + sulfate | cytosol | 3.1.6.2 | STS | 1606923, 10049998
17alpha-Hydroxypregnenolone:NAD+ 3-oxidoreductase | 17alpha-hydroxypregnenolone + NAD+ → H+ + NADH + pregn-5-ene-3,20-dione-17-ol | cytosol | 1.1.1.145 | HSD3B1 or HSD3B2 | 2243100, 2770297, 1944309, 12832414
MAR01983 | pregn-5-ene-3,20-dione-17-ol → 17alpha-hydroxyprogesterone | cytosol | 5.3.3.1 | HSD3B1 or HSD3B2 | 2243100
3'-phosphoadenylyl-sulfate:pregnenolone sulfotransferase | PAPS + pregnenolone → H+ + PAP + pregnenolone sulfate | cytosol | 2.8.2.2 | SULT2B1 | -
Pregnenolone-sulfate sulfohydrolase | H2O + pregnenolone sulfate → H+ + pregnenolone + sulfate | cytosol | 3.1.6.2 | STS | 10049998, 1606923

Genes: CYP17A1, SULT2B1, STS, BCO2, HSD3B1, HSD3B2, SULT1E1, HSD17B6, HSD17B2, HSD17B1, HSD17B3, HSD17B7, HSD17B12, AKR1C3, HSD17B11, HSD17B8, SRD5A3, SRD5A1, SRD5A2, AKR1C4, AKR1D1, AKR1C2, AKR1C1

Subsystem: Androgen metabolism